One subsystem of 2024225.0 (lanl/friendlyNets), a genome-scale metabolic model of Prevotella sp. P5-108: 29 reactions and 12 genes.
The model file names no subsystems; reactions are grouped by the subsystem or pathway that their identifiers have in BiGG, VMH, KEGG or MetaCyc, so a group may be only a fragment of its pathway.

1. (3R)-3-Hydroxybutanoyl-[acyl-carrier-protein] hydro-lyase, EC 2.3.1.85, 2.3.1.86, 4.2.1.58
   (R)-3-Hydroxyoctanoyl-[acyl-carrier protein] <-> (2E)-Octenoyl-[acp] + H2O  (cytosol)
   Genes: WP_022310278.1

2. (3R)-3-Hydroxybutanoyl-[acyl-carrier-protein] hydro-lyase, EC 4.2.1.58
   (R)-3-Hydroxybutanoyl-[acyl-carrier protein] <-> But-2-enoyl-[acyl-carrier protein] + H2O  (cytosol)
   Genes: WP_022310278.1

3. [Acyl-carrier-protein] acetyltransferase
   hexadecanoyl-acp + CoA + H+ <-> Palmitoyl-CoA + ACP  (cytosol)
   Genes: WP_022311167.1

4. Malonyl-CoA:[acyl-carrier-protein] S-malonyltransferase, EC 2.3.1.39, 2.3.1.85, 2.3.1.86
   Malonyl-CoA + H+ + ACP <-> CoA + Malonyl-acyl-carrierprotein-  (cytosol)
   Genes: WP_022311167.1 or WP_022310954.1

5. butyryl-[acyl-carrier protein]:malonyl-[acyl-carrier-protein] C-acyltransferase (decarboxylating), EC 2.3.1.179, 2.3.1.180, 2.3.1.41
   Butyryl-ACP + Malonyl-acyl-carrierprotein- -> 3-Oxohexanoyl-[acp] + CO2 + ACP  (cytosol)
   Genes: WP_022310955.1

6. (3R)-3-Hydroxyhexanoyl-[acyl-carrier-protein]:NADP+ oxidoreductase, EC 1.1.1.100, 2.3.1.85, 2.3.1.86
   D-3-Hydroxyhexanoyl-[acp] + NADP <-> NADPH + 3-Oxohexanoyl-[acp]  (cytosol)
   Genes: WP_022311417.1

7. acetyl-CoA:[acyl-carrier-protein] S-acetyltransferase, EC 2.3.1.179, 2.3.1.180, 2.3.1.38
   Acetyl-CoA + ACP <-> CoA + Acetyl-ACP  (cytosol)
   Genes: WP_022310954.1

8. Acyl-[acyl-carrier-protein]:malonyl-[acyl-carrier-protein] C-acyltransferase (decarboxylating), EC 2.3.1.179, 2.3.1.180, 2.3.1.41
   Acetyl-ACP + Malonyl-acyl-carrierprotein- -> CO2 + Acetoacetyl-ACP + ACP  (cytosol)
   Genes: WP_022310955.1

9. (3R)-3-Hydroxybutanoyl-[acyl-carrier protein]:NADP+ oxidoreductase, EC 1.1.1.100, 2.3.1.85, 2.3.1.86
   NADP + (R)-3-Hydroxybutanoyl-[acyl-carrier protein] <-> NADPH + Acetoacetyl-ACP  (cytosol)
   Genes: WP_022311417.1

10. hexanoyl-[acyl-carrier protein]:malonyl-[acyl-carrier-protein] C-acyltransferase (decarboxylating), EC 2.3.1.179, 2.3.1.180, 2.3.1.41
   Hexanoyl-ACP + H+ + Malonyl-acyl-carrierprotein- -> 3-oxooctanoyl-acp + CO2 + ACP  (cytosol)
   Genes: WP_022310955.1

11. (3R)-3-Hydroxyoctanoyl-[acyl-carrier-protein]:NADP+ oxidoreductase, EC 1.1.1.100, 2.3.1.85, 2.3.1.86
   NADP + (R)-3-Hydroxyoctanoyl-[acyl-carrier protein] <-> NADPH + H+ + 3-oxooctanoyl-acp  (cytosol)
   Genes: WP_022311417.1

12. FabH, EC 2.3.1.180
   Acetyl-CoA + Malonyl-acyl-carrierprotein- -> Acetoacetyl-ACP + CoA + CO2  (cytosol)
   Genes: WP_094384498.1

13. Decanoyl-[acyl-carrier protein]:malonyl-[acyl-carrier-protein] C-acyltransferase (decarboxylating), EC 2.3.1.179, 2.3.1.180, 2.3.1.41
   Decanoyl-ACP + Malonyl-acyl-carrierprotein- -> 3-oxododecanoyl-acp + CO2 + ACP  (cytosol)
   Genes: WP_022310955.1

14. (3R)-3-Hydroxydodecanoyl-[acyl-carrier-protein]:NADP+ oxidoreductase, EC 1.1.1.100, 2.3.1.85, 2.3.1.86
   D-3-Hydroxydodecanoyl-[acp] + NADP <-> NADPH + 3-oxododecanoyl-acp  (cytosol)
   Genes: WP_022311417.1

15. dodecanoyl-[acyl-carrier-protein]:malonyl-[acyl-carrier-protein] C-acyltransferase (decarboxylating), EC 2.3.1.179, 2.3.1.180, 2.3.1.41
   Dodecanoyl-ACP + Malonyl-acyl-carrierprotein- -> 3-oxotetradecanoyl-acp + CO2 + ACP  (cytosol)
   Genes: WP_022310955.1

16. (3R)-3-Hydroxytetradecanoyl-[acyl-carrier-protein]:NADP+ oxidoreductase, EC 1.1.1.100, 2.3.1.85, 2.3.1.86
   NADP + HMA <-> NADPH + 3-oxotetradecanoyl-acp  (cytosol)
   Genes: WP_022311417.1

17. Tetradecanoyl-[acyl-carrier protein]:malonyl-[acyl-carrier-protein] C-acyltransferase (decarboxylating), EC 2.3.1.179, 2.3.1.180, 2.3.1.41
   Myristoyl-ACP + Malonyl-acyl-carrierprotein- -> CO2 + 3-oxohexadecanoyl-acp + ACP  (cytosol)
   Genes: WP_022310955.1

18. (3R)-3-Hydroxypalmitoyl-[acyl-carrier-protein]:NADP+ oxidoreductase, EC 1.1.1.100, 2.3.1.85, 2.3.1.86
   R-3-hydroxypalmitoyl-acyl-carrierprotein- + NADP <-> 3-oxohexadecanoyl-acp + NADPH  (cytosol)
   Genes: WP_022311417.1

19. Octanoyl-[acyl-carrier protein]:malonyl-[acyl-carrier-protein] C-acyltransferase (decarboxylating), EC 2.3.1.179, 2.3.1.180, 2.3.1.41
   Octanoyl-ACP + Malonyl-acyl-carrierprotein- -> CO2 + 3-oxodecanoyl-acp + ACP  (cytosol)
   Genes: WP_022310955.1

20. (3R)-3-Hydroxydecanoyl-[acyl-carrier-protein]:NADP+ oxidoreductase, EC 1.1.1.100, 2.3.1.85, 2.3.1.86
   (R)-3-Hydroxydecanoyl-[acyl-carrier protein] + NADP <-> 3-oxodecanoyl-acp + NADPH + H+  (cytosol)
   Genes: WP_022311417.1

21. Dodecanoyl-[acyl-carrier-protein] hydrolase, EC 3.1.2.14, 3.1.2.21
   H2O + Dodecanoyl-ACP -> ddca + H+ + ACP  (cytosol)
   Genes: WP_094466593.1

22. Oleoyl-[acyl-carrier-protein] hydrolase, EC 2.3.1.85, 3.1.2.14
   H2O + hexadecanoyl-acp -> Palmitate + ACP  (cytosol)
   Genes: WP_094466593.1

23. Palmitate:CoA ligase (AMP-forming), EC 6.2.1.3
   ATP + CoA + Palmitate -> PPi + AMP + H+ + Palmitoyl-CoA  (cytosol)
   Genes: WP_094387896.1 or WP_094466579.1 or WP_094423257.1 or WP_094466580.1

24. fatty-acyl-ACP hydrolase, EC 3.1.2.-, 3.1.2.14
   Octanoyl-ACP + H2O -> octanoate + H+ + ACP  (cytosol)
   Genes: WP_094466593.1

25. (3R)-3-Hydroxybutanoyl-[acyl-carrier-protein] hydro-lyase, EC 2.3.1.85, 2.3.1.86, 4.2.1.58
   D-3-Hydroxyhexanoyl-[acp] <-> (2E)-Hexenoyl-[acp] + H2O  (cytosol)
   Genes: WP_022310278.1

26. (3R)-3-Hydroxybutanoyl-[acyl-carrier-protein] hydro-lyase, EC 2.3.1.85, 2.3.1.86, 4.2.1.58
   D-3-Hydroxydodecanoyl-[acp] <-> (2E)-Dodecenoyl-[acp] + H2O  (cytosol)
   Genes: WP_022310278.1

27. Acetyl-CoA:carbon-dioxide ligase (ADP-forming), EC 6.4.1.2
   ATP + Acetyl-CoA + H2CO3 -> ADP + Phosphate + H+ + Malonyl-CoA  (cytosol)
   Genes: WP_094385028.1

28. fatty-acyl-ACP hydrolase, EC 3.1.2.-, 3.1.2.14
   H2O + Decanoyl-ACP -> Decanoate + H+ + ACP  (cytosol)
   Genes: WP_094466593.1

29. (3R)-3-Hydroxypalmitoyl-[acyl-carrier-protein] hydro-lyase, EC 2.3.1.85, 2.3.1.86, 4.2.1.61
   R-3-hydroxypalmitoyl-acyl-carrierprotein- <-> (2E)-Hexadecenoyl-[acp] + H2O  (cytosol)
   Genes: WP_022310278.1

Genes: WP_022310278.1, WP_022310955.1, WP_094384498.1, WP_022311167.1, WP_022311417.1, WP_094466593.1, WP_022310954.1, WP_094387896.1, WP_094466579.1, WP_094423257.1, WP_094466580.1, WP_094385028.1

Subsystem: Fatty acid biosynthesis